One subsystem of Model Exported from COBRA Toolbox (emilpaulitz/PCM), a genome-scale metabolic model of an organism or community that the file does not name: 5 reactions and 1 gene.

1. phosphatic acid phosphatase, EC 3.1.3.4
   H2O, water [chloroplast] + [GP1001] PA(16:0/16:0) [chloroplastMembrane] + 0.0206733 prot_G01454 [chloroplast] -> Orthophosphate [chloroplast] + [GL0201] DG(16:0/16:0) [chloroplastMembrane]
   Genes: ATJea_5G65190
   KEGG R02239; MetaNetX MNXR147572

2. phosphatic acid phosphatase, EC 3.1.3.4
   H2O, water [chloroplast] + [GP1001] PA(18:1(9Z)/16:0), prokaryotic [chloroplastMembrane] + 0.0206733 prot_G01454 [chloroplast] -> Orthophosphate [chloroplast] + [GL0201] DG(18:1(9Z)/16:0), prokaryotic [chloroplastMembrane]
   Genes: ATJea_5G65190
   KEGG R02239; MetaNetX MNXR147572

3. phosphatic acid phosphatase, EC 3.1.3.4
   H2O, water [chloroplast] + [GP1001] PA(16:0/18:2(9Z,12Z)), eukaryotic [chloroplastMembrane] + 0.0206733 prot_G01454 [chloroplast] -> Orthophosphate [chloroplast] + [GL0201] DG(16:0/18:2(9Z,12Z)), eukaryotic [chloroplastMembrane]
   Genes: ATJea_5G65190
   KEGG R02239; MetaNetX MNXR147572

4. phosphatic acid phosphatase, EC 3.1.3.4
   H2O, water [chloroplast] + [GP1001] PA(18:2(9Z,12Z)/18:2(9Z,12Z)) [chloroplastMembrane] + 0.0206733 prot_G01454 [chloroplast] -> Orthophosphate [chloroplast] + [GL0201] DG(18:2(9Z,12Z)/18:2(9Z,12Z)) [chloroplastMembrane]
   Genes: ATJea_5G65190
   KEGG R02239; MetaNetX MNXR147572

5. phosphatic acid phosphatase, EC 3.1.3.4
   H2O, water [chloroplast] + [GP1001] PA(18:1(9Z)_18:2(9Z,12Z)) [chloroplastMembrane] + 0.0206733 prot_G01454 [chloroplast] -> Orthophosphate [chloroplast] + [GL0201] DG(18:1(9Z)_18:2(9Z,12Z)) [chloroplastMembrane]
   Genes: ATJea_5G65190
   KEGG R02239; MetaNetX MNXR147572

Subsystem: diacylglycerol synthesis, chloroplast